Glycerophospholipid metabolism in an organism or community that the file does not name
Subsystem of bin11.fa_assembly.RAST.mdl (vicru93/Community-scale-metabolic-modelling-in-AD), a genome-scale metabolic model of an organism or community that the file does not name. It holds 31 reactions and 8 genes.
The model file names no subsystems; reactions are grouped by the subsystem or pathway that their identifiers have in BiGG, VMH, KEGG or MetaCyc, so a group may be only a fragment of its pathway.

1. diacylglycerol kinase (n-C14:1) (rxn08296_c0), EC 2.7.1.107
   ATP + 1,2-Diacyl-sn-glycerol ditetradec-7-enoyl -> ADP + 1,2-ditetradec-7-enoyl-sn-glycerol 3-phosphate  (cytosol)
   Genes: bin11.fa_assembly.RAST.CDS.135 and bin11.fa_assembly.RAST.CDS.135_mRNA
   MetaNetX MNXR135767

2. CDP-diacylglycerol synthetase (n-C14:1) (rxn08308_c0), EC 2.7.7.41
   CTP + 1,2-ditetradec-7-enoyl-sn-glycerol 3-phosphate -> PPi + H+ + CDP-1,2-ditetradec-7-enoylglycerol  (cytosol)
   Genes: bin11.fa_assembly.RAST.CDS.424 and bin11.fa_assembly.RAST.CDS.424_mRNA
   MetaNetX MNXR97156

3. Phosphatidylglycerol synthase (n-C14:1) (rxn09110_c0), EC 2.7.8.5
   Glycerol-3-phosphate + CDP-1,2-ditetradec-7-enoylglycerol <-> CMP + Phosphatidylglycerophosphate ditetradec-7-enoyl  (cytosol)
   Genes: bin11.fa_assembly.RAST.CDS.443 and bin11.fa_assembly.RAST.CDS.443_mRNA
   MetaNetX MNXR135939

4. Glycerophosphodiester phosphodiesterase (Glycerophosphoglycerol) (rxn08669_c0), EC 3.1.4.46
   H2O + Glycerophosphoglycerol -> H+ + Glycerol-3-phosphate + Glycerol  (cytosol)
   Genes: bin11.fa_assembly.RAST.CDS.185 and bin11.fa_assembly.RAST.CDS.185_mRNA
   Rhea 29908; MetaNetX MNXR100413

5. Phosphatidylglycerol synthase (n-C16:0) (rxn09111_c0), EC 2.7.8.5
   Glycerol-3-phosphate + CDP-1,2-dihexadecanoylglycerol <-> CMP + Phosphatidylglycerophosphate dihexadecanoyl  (cytosol)
   Genes: bin11.fa_assembly.RAST.CDS.443 and bin11.fa_assembly.RAST.CDS.443_mRNA
   MetaNetX MNXR102592

6. Phosphatidylglycerol synthase (n-C18:1) (rxn09114_c0), EC 2.7.8.5
   Glycerol-3-phosphate + CDP-1,2-dioctadec-11-enoylglycerol <-> CMP + Phosphatidylglycerophosphate dioctadec-11-enoyl  (cytosol)
   Genes: bin11.fa_assembly.RAST.CDS.443 and bin11.fa_assembly.RAST.CDS.443_mRNA
   MetaNetX MNXR135940

7. Phosphatidylglycerol synthase (n-C18:0) (rxn09113_c0), EC 2.7.8.5
   Glycerol-3-phosphate + CDP-1,2-dioctadecanoylglycerol <-> CMP + Phosphatidylglycerophosphate dioctadecanoyl  (cytosol)
   Genes: bin11.fa_assembly.RAST.CDS.443 and bin11.fa_assembly.RAST.CDS.443_mRNA
   MetaNetX MNXR102595

8. phosphatidylglycerol phosphate phosphatase (n-C18:0) (rxn09106_c0), EC 3.1.3.27
   H2O + Phosphatidylglycerophosphate dioctadecanoyl -> Phosphate + H+ + Phosphatidylglycerol dioctadecanoyl  (cytosol)
   MetaNetX MNXR102566

9. Glycerophosphodiester phosphodiesterase (Glycerophosphoserine) (rxn08668_c0), EC 3.1.4.46
   H2O + Glycerophosphoserine <-> L-Serine + H+ + Glycerol-3-phosphate  (cytosol)
   Genes: bin11.fa_assembly.RAST.CDS.185 and bin11.fa_assembly.RAST.CDS.185_mRNA
   Rhea 29876; MetaNetX MNXR100412

10. Phosphatidylserine syntase (n-C18:0) (rxn09210_c0), EC 2.7.8.8
   L-Serine + CDP-1,2-dioctadecanoylglycerol -> CMP + 2 H+ + phosphatidylserine dioctadecanoyl  (cytosol)
   MetaNetX MNXR103271

11. Phosphatidylserine decarboxylase (n-C18:0) (rxn09202_c0), EC 4.1.1.65
   phosphatidylserine dioctadecanoyl + 2 H+ -> CO2 + phosphatidylethanolamine dioctadecanoyl  (cytosol)
   MetaNetX MNXR103234

12. Phosphatidylglycerol synthase (n-C14:0) (rxn09109_c0), EC 2.7.8.5
   Glycerol-3-phosphate + CDP-1,2-ditetradecanoylglycerol <-> CMP + Phosphatidylglycerophosphate ditetradecanoyl  (cytosol)
   Genes: bin11.fa_assembly.RAST.CDS.443 and bin11.fa_assembly.RAST.CDS.443_mRNA
   MetaNetX MNXR135938

13. Phosphatidylglycerol synthase (n-C12:0) (rxn09108_c0), EC 2.7.8.5
   Glycerol-3-phosphate + CDP-1,2-didodecanoylglycerol <-> CMP + Phosphatidylglycerophosphate didodecanoyl  (cytosol)
   Genes: bin11.fa_assembly.RAST.CDS.443 and bin11.fa_assembly.RAST.CDS.443_mRNA
   MetaNetX MNXR135937

14. Phosphatidylglycerol synthase (n-C16:1) (rxn09112_c0), EC 2.7.8.5
   Glycerol-3-phosphate + CDP-1,2-dihexadec-9-enoylglycerol <-> CMP + Phosphatidylglycerophosphate dihexadec-9-enoyl  (cytosol)
   Genes: bin11.fa_assembly.RAST.CDS.443 and bin11.fa_assembly.RAST.CDS.443_mRNA
   MetaNetX MNXR102594

15. Lysophospholipase L2 (2-acylglycerophosphotidate, n-C18:0) (rxn08822_c0), EC 3.1.1.5
   ocdca + 2 H+ + Glycerol-3-phosphate -> 2-octadecanoyl-sn-glycerol 3-phosphate + H2O  (cytosol)
   MetaNetX MNXR101167

16. Phospholipase A1 (phosphatidate, n-C18:0) (periplasm) (rxn09128_c0), EC 3.1.1.32
   H+ + ocdca + 2-octadecanoyl-sn-glycerol 3-phosphate -> H2O + 1,2-dioctadecanoyl-sn-glycerol 3-phosphate  (cytosol)
   MetaNetX MNXR102972

17. CDP-diacylglycerol synthetase (n-C18:0) (rxn08311_c0), EC 2.7.7.41
   CTP + 1,2-dioctadecanoyl-sn-glycerol 3-phosphate -> PPi + H+ + CDP-1,2-dioctadecanoylglycerol  (cytosol)
   Genes: bin11.fa_assembly.RAST.CDS.424 and bin11.fa_assembly.RAST.CDS.424_mRNA
   MetaNetX MNXR97160

18. sn-Glycero-3-phosphocholine glycerophosphohydrolase (rxn00758_c0), EC 3.1.4.2, 3.1.4.46
   H2O + Glycerophosphocholine -> H+ + Glycerol-3-phosphate + Choline  (cytosol)
   Genes: bin11.fa_assembly.RAST.CDS.185 and bin11.fa_assembly.RAST.CDS.185_mRNA
   Rhea 16064, 16062; KEGG R01030; MetaNetX MNXR141159, MNXR100410

19. diacylglycerol kinase (n-C18:1) (rxn08300_c0), EC 2.7.1.107
   ATP + 1,2-Diacyl-sn-glycerol dioctadec-11-enoyl <-> ADP + 1,2-dioctadec-11-enoyl-sn-glycerol 3-phosphate  (cytosol)
   Genes: bin11.fa_assembly.RAST.CDS.135 and bin11.fa_assembly.RAST.CDS.135_mRNA
   MetaNetX MNXR135771

20. CDP-diacylglycerol synthetase (n-C18:1) (rxn08312_c0), EC 2.7.7.41
   CTP + 1,2-dioctadec-11-enoyl-sn-glycerol 3-phosphate -> PPi + H+ + CDP-1,2-dioctadec-11-enoylglycerol  (cytosol)
   Genes: bin11.fa_assembly.RAST.CDS.424 and bin11.fa_assembly.RAST.CDS.424_mRNA
   MetaNetX MNXR97161

21. diacylglycerol kinase (n-C16:0) (rxn08297_c0), EC 2.7.1.107
   ATP + 1,2-Diacyl-sn-glycerol dihexadecanoyl -> ADP + 1,2-dihexadecanoyl-sn-glycerol 3-phosphate  (cytosol)
   Genes: bin11.fa_assembly.RAST.CDS.135 and bin11.fa_assembly.RAST.CDS.135_mRNA
   MetaNetX MNXR135768

22. CDP-diacylglycerol synthetase (n-C16:0) (rxn08309_c0), EC 2.7.7.41
   CTP + 1,2-dihexadecanoyl-sn-glycerol 3-phosphate -> PPi + H+ + CDP-1,2-dihexadecanoylglycerol  (cytosol)
   Genes: bin11.fa_assembly.RAST.CDS.424 and bin11.fa_assembly.RAST.CDS.424_mRNA
   MetaNetX MNXR97157

23. diacylglycerol kinase (n-C18:0) (rxn08299_c0), EC 2.7.1.107
   ATP + 1,2-Diacyl-sn-glycerol dioctadecanoyl -> ADP + 1,2-dioctadecanoyl-sn-glycerol 3-phosphate  (cytosol)
   Genes: bin11.fa_assembly.RAST.CDS.135 and bin11.fa_assembly.RAST.CDS.135_mRNA
   MetaNetX MNXR135770

24. sn-Glycero-3-phosphoethanolamine glycerophosphohydrolase (rxn01073_c0), EC 3.1.4.2, 3.1.4.46
   H2O + Glycerophosphoethanolamine -> H+ + Glycerol-3-phosphate + Aminoethanol  (cytosol)
   Genes: bin11.fa_assembly.RAST.CDS.185 and bin11.fa_assembly.RAST.CDS.185_mRNA
   Rhea 29322; KEGG R01470; MetaNetX MNXR141883, MNXR100411

25. diacylglycerol kinase (n-C12:0) (rxn08294_c0), EC 2.7.1.107
   ATP + 1,2-Diacyl-sn-glycerol didodecanoyl -> ADP + 1,2-didodecanoyl-sn-glycerol 3-phosphate  (cytosol)
   Genes: bin11.fa_assembly.RAST.CDS.135 and bin11.fa_assembly.RAST.CDS.135_mRNA
   MetaNetX MNXR135765

26. CDP-diacylglycerol synthetase (n-C12:0) (rxn08306_c0), EC 2.7.7.41
   CTP + 1,2-didodecanoyl-sn-glycerol 3-phosphate -> PPi + H+ + CDP-1,2-didodecanoylglycerol  (cytosol)
   Genes: bin11.fa_assembly.RAST.CDS.424 and bin11.fa_assembly.RAST.CDS.424_mRNA
   MetaNetX MNXR97154

27. diacylglycerol kinase (n-C14:0) (rxn08295_c0), EC 2.7.1.107
   ATP + 1,2-Diacyl-sn-glycerol ditetradecanoyl -> ADP + 1,2-ditetradecanoyl-sn-glycerol 3-phosphate  (cytosol)
   Genes: bin11.fa_assembly.RAST.CDS.135 and bin11.fa_assembly.RAST.CDS.135_mRNA
   MetaNetX MNXR135766

28. CDP-diacylglycerol synthetase (n-C14:0) (rxn08307_c0), EC 2.7.7.41
   CTP + 1,2-ditetradecanoyl-sn-glycerol 3-phosphate -> PPi + H+ + CDP-1,2-ditetradecanoylglycerol  (cytosol)
   Genes: bin11.fa_assembly.RAST.CDS.424 and bin11.fa_assembly.RAST.CDS.424_mRNA
   MetaNetX MNXR97155

29. diacylglycerol kinase (n-C16:1) (rxn08298_c0), EC 2.7.1.107
   ATP + 1,2-Diacyl-sn-glycerol dihexadec-9-enoyl -> ADP + 1,2-dihexadec-9-enoyl-sn-glycerol 3-phosphate  (cytosol)
   Genes: bin11.fa_assembly.RAST.CDS.135 and bin11.fa_assembly.RAST.CDS.135_mRNA
   MetaNetX MNXR135769

30. CDP-diacylglycerol synthetase (n-C16:1) (rxn08310_c0), EC 2.7.7.41
   CTP + 1,2-dihexadec-9-enoyl-sn-glycerol 3-phosphate -> PPi + H+ + CDP-1,2-dihexadec-9-enoylglycerol  (cytosol)
   Genes: bin11.fa_assembly.RAST.CDS.424 and bin11.fa_assembly.RAST.CDS.424_mRNA
   MetaNetX MNXR97159

31. sn-Glycerol-3-phosphate:NADP+ 2-oxidoreductase (rxn00612_c0), EC 1.1.1.94
   NADPH + H+ + Glycerone-phosphate -> NADP + Glycerol-3-phosphate  (cytosol)
   Rhea 11094, 11098; KEGG R00844; MetaNetX MNXR99877

Genes: bin11.fa_assembly.RAST.CDS.135, bin11.fa_assembly.RAST.CDS.135_mRNA, bin11.fa_assembly.RAST.CDS.424, bin11.fa_assembly.RAST.CDS.424_mRNA, bin11.fa_assembly.RAST.CDS.185, bin11.fa_assembly.RAST.CDS.185_mRNA, bin11.fa_assembly.RAST.CDS.443, bin11.fa_assembly.RAST.CDS.443_mRNA